AGORA2 Staphylococcus epidermidis VCU109: Terpenoid backbone biosynthesis
Organism: Staphylococcus epidermidis VCU109
10 reactions and 9 genes.

- 2-trans,6-trans,10-trans-geranylgeranyl diphosphate(3-) + Isopentenyl diphosphate => all-trans-Pentaprenyl diphosphate + Diphosphate in the cytosol. geranylgeranyltranstransferase (EC 2.5.1.81), encoded by SEVCU107_RS05685 or SEVCU107_RS05675. MetaNetX MNXR71442.
- Isopentenyl diphosphate + all-trans-Pentaprenyl diphosphate => all-trans-Hexaprenyl diphosphate + Diphosphate in the cytosol. trans-pentaprenyltranstransferase (EC 2.5.1.90), encoded by SEVCU107_RS05685 or SEVCU107_RS05675. MetaNetX MNXR74519.
- all-trans-Hexaprenyl diphosphate + Isopentenyl diphosphate => all-trans-Heptaprenyl diphosphate + Diphosphate in the cytosol. trans-hexaprenyltranstransferase (EC 2.5.1.30), encoded by SEVCU107_RS05685 and SEVCU107_RS05675. MetaNetX MNXR69238.
- all-trans-Heptaprenyl diphosphate + Isopentenyl diphosphate => all-trans-Octaprenyl diphosphate + Diphosphate in the cytosol. all-trans-Heptaprenyltransferase (EC 2.5.1.90), no gene assigned. MetaNetX MNXR74518.
- Dimethylallyl diphosphate + Leachianone G <=> Diphosphate + Sophoraflavanone G in the cytosol. dimethylallyl-diphosphate:leachianone-G 2-dimethylallyltransferase, encoded by SEVCU107_RS07440.
- 2-C-methyl-D-erythritol 4-phosphate + CTP + H+ => 4-(cytidine 5-diphospho)-2-C-methyl-D-erythritol + Diphosphate in the cytosol. 2-C-methyl-D-erythritol 4-phosphate cytidylyltransferase (EC 2.7.7.60), encoded by EQW00_RS11040 [WP_001832311.1] or SEVCU107_RS04015. MetaNetX MNXR69431.
- 4-(cytidine 5-diphospho)-2-C-methyl-D-erythritol + ATP => 2-phospho-4-(cytidine 5-diphospho)-2-C-methyl-D-erythritol + ADP + H+ in the cytosol. 4-(cytidine 5-diphospho)-2-C-methyl-D-erythritol kinase (EC 2.7.1.148), encoded by SEVCU107_RS10130. MetaNetX MNXR1102.
- Dimethylallyl diphosphate + Naringenin <=> Flavaprenin + Diphosphate in the cytosol. dimethylallyl-diphosphate:naringenin 8-dimethylallyltransferase, encoded by SEVCU107_RS00060.
- H2O + O2 + Prenyl-L-cysteine => L-cysteine + Hydrogen peroxide + Prenal in the cytosol. S-prenyl-L-cysteine:oxygen oxidoreductase, encoded by msrA [WP_001831153.1] or WP_002439749.1.
- Farnesyl diphosphate + 4 Isopentenyl diphosphate => all-trans-Heptaprenyl diphosphate + 4 Diphosphate in the cytosol. prenyl transferase (EC 2.5.1.30), no gene assigned.